Glutamate metabolism in Eggerthella lenta
Subsystem of Eggerthella_lenta_DSM11767 (turnbaughlab/2022_Elenta_metabolicReconstructions), a genome-scale metabolic model of Eggerthella lenta. It holds 9 reactions and 17 genes.

1. D-Glutamate hydro-lyase (cyclizing)
   D-Glutamate <-> 5-Oxo-D-proline + H2O  (cytosol)
   Genes: Eggerthella_lenta_DSM11767.CDS.1005_CDS or Eggerthella_lenta_DSM11767.CDS.1005

2. glutamate racemase, EC 5.1.1.3
   D-Glutamate <-> L-glutamate  (cytosol)
   Genes: Eggerthella_lenta_DSM11767.CDS.1164_CDS or Eggerthella_lenta_DSM11767.CDS.1164

3. ATP:L-glutamate 1-phosphotransferase
   ATP + L-glutamate + H+ <-> ADP + L-Glutamyl 1-phosphate  (cytosol)
   Genes: Eggerthella_lenta_DSM11767.CDS.1414_CDS or Eggerthella_lenta_DSM11767.CDS.1414

4. Glutamine Synthetase, EC 6.3.1.2
   ATP + L-glutamate + Ammonium -> ADP + L-glutamine + H+ + phosphate  (cytosol)
   Genes: (Eggerthella_lenta_DSM11767.CDS.2948_CDS or Eggerthella_lenta_DSM11767.CDS.2948) or (Eggerthella_lenta_DSM11767.CDS.1104_CDS or Eggerthella_lenta_DSM11767.CDS.1104)

5. L-Glutamate:NADP+ oxidoreductase (transaminating)
   2 L-glutamate + NADP+ <-> 2-Oxoglutarate + L-glutamine + H+ + NADPH  (cytosol)
   Genes: (Eggerthella_lenta_DSM11767.CDS.1855 or Eggerthella_lenta_DSM11767.CDS.1855_CDS) and unknown gene

6. glutamate dehydrogenase (NADP), EC 1.4.1.13, 1.4.1.3, 1.4.1.4
   L-glutamate + H2O + NADP+ <-> 2-Oxoglutarate + H+ + NADPH + Ammonium  (cytosol)
   Genes: Eggerthella_lenta_DSM11767.CDS.1439_CDS or Eggerthella_lenta_DSM11767.CDS.1439

7. L-alanine transaminase, EC 2.6.1.2
   2-Oxoglutarate + L-alanine <-> L-glutamate + pyruvate  (cytosol)
   Genes: g.1738.peg.1224

8. Glutamate Decarboxylase, EC 4.1.1.15
   L-glutamate + H+ -> 4-Aminobutanoate + CO2  (cytosol)
   Genes: Eggerthella_lenta_DSM11767.CDS.3198 or Eggerthella_lenta_DSM11767.CDS.3198_CDS

9. 1-pyrroline-5-carboxylate dehydrogenase, EC 1.2.1.88, 1.5.1.12
   1-Pyrroline-5-carboxylate + 2 H2O + NAD+ -> L-glutamate + H+ + NADH  (cytosol)

Genes: Eggerthella_lenta_DSM11767.CDS.1414_CDS, Eggerthella_lenta_DSM11767.CDS.1414, Eggerthella_lenta_DSM11767.CDS.2948_CDS, Eggerthella_lenta_DSM11767.CDS.2948, Eggerthella_lenta_DSM11767.CDS.1104_CDS, Eggerthella_lenta_DSM11767.CDS.1104, Eggerthella_lenta_DSM11767.CDS.3198, Eggerthella_lenta_DSM11767.CDS.3198_CDS, Eggerthella_lenta_DSM11767.CDS.1439_CDS, Eggerthella_lenta_DSM11767.CDS.1439, Eggerthella_lenta_DSM11767.CDS.1005_CDS, Eggerthella_lenta_DSM11767.CDS.1005, Eggerthella_lenta_DSM11767.CDS.1855, Eggerthella_lenta_DSM11767.CDS.1855_CDS, Eggerthella_lenta_DSM11767.CDS.1164_CDS, Eggerthella_lenta_DSM11767.CDS.1164, g.1738.peg.1224